203.100 (emmamglass/PATHGENN): Exchange and demand reactions
Organism: Campylobacter rectus
50 reactions.

Boundary reactions, extracellular, both ways: Phosphate; L-Tyrosine; Riboflavin; Nicotinamide; L-Valine; Citrulline; L-Proline; Na+; BIOT; Nitrate; Mg; L-Phenylalanine; Fe2+; Pyridoxol; L-Tryptophan; L-Methionine; Folate; K+; Guanosine; Trithionate; L-Histidine; Cl-; Thiamin; L-Leucine; PAN; L-Cysteine; Ca2+; L-Asparagine; Inosine; Co2+; Oxaloacetate; Citrate; D-Fructose; Mn2+; H2O; H+; Nitrite; Ubiquinol-8; L-Alanine; L-Arginine; L-Aspartate; L-Glutamine; L-Glutamate; Glycine; L-Isoleucine; L-Lysine; L-Serine; L-Threonine; D-Glucose.
Boundary reactions, cytosol, leaves the system: Biomass.